One subsystem of biomass (sysbiolux/ISB705MetabolicNetworkModeling), a genome-scale metabolic model of Homo sapiens: 40 reactions and 94 genes.

- Galactosyl Glucosyl Ceramide + Uridine diphosphategalactose → Hydrogen Ion + Trihexosylceramide (d18:1/12:0) + Uridine 5'-diphosphate in the Golgi apparatus. Lactosylceramide 4-Alpha-Galactosyltransferase, encoded by A4GALT. MetaNetX MNXR95128.
- Trihexosylceramide (d18:1/12:0) + Uridine diphosphate-N-acetylgalactosamine → Hydrogen Ion + Uridine 5'-diphosphate + Tetrahexosylceramide (d18:1/12:0) in the Golgi apparatus. "Beta-1, 3-Galactosyltransferase 3", encoded by B3GALNT1 or B3GALNT1 or B3GALNT1 or B3GALNT1. MetaNetX MNXR96155.
- N-Acetylgalactosamine + Tetrahexosylceramide (d18:1/12:0) → Beta GalNAc globoside (homo sapiens) + H2O in the Golgi apparatus. "UDP-GlcNac:Betagal Beta-1, 3-N-Acetylglucosaminyltransferase 3, Golgi Apparatus", encoded by B3GNT3. MetaNetX MNXR96192.
- H2O + Sulfatide Galactocerebroside → Hydrogen Ion + Galactosylceramide (d18:1/16:0) + Sulfate in the lysosome. Arylsulfatase A, encoded by ARSA. MetaNetX MNXR95959.
- Beta GalNAc globoside (homo sapiens) + Hydrogen Ion + Uridine 5'-diphosphate → Tetrahexosylceramide (d18:1/12:0) + Uridine diphosphate-N-acetylgalactosamine in the lysosome. "N-Acetylgalactosaminidase, Beta-", no gene assigned. MetaNetX MNXR101901.
- H2O + N-Acylsphingosine → R Total + Sphingosine in the lysosome. N-Acylsphingosine Amidohydrolase, encoded by ASAH1 or ASAH1. MetaNetX MNXR96040.
- Phosphoadenosine phosphosulfate + Galactosylceramide (d18:1/16:0) → Hydrogen Ion + "Adenosine 3',5'-diphosphate" + Sulfatide Galactocerebroside in the Golgi apparatus. Galactosylceramide Sulfotransferase, encoded by GAL3ST1. MetaNetX MNXR99924.
- Galactosyl Glucosyl Ceramide + Cytidine monophosphate N-acetylneuraminic acid → Hydrogen Ion + Cytidine monophosphate + Ganglioside GM3 (d18:1/12:0) in the Golgi apparatus. "Lactosylceramide Alpha-2, 3-Sialyltransferase, Golgi Apparatus", encoded by ST3GAL5. MetaNetX MNXR104391.
- Cytidine monophosphate N-acetylneuraminic acid + Ganglioside GM3 (d18:1/12:0) → Hydrogen Ion + Cytidine monophosphate + Ganglioside GD3 (d18:1/12:0) in the Golgi apparatus. "Beta-Galactoside Alpha-2, 3-Sialyltransferase", encoded by ST8SIA1. MetaNetX MNXR104578.
- Acetyl-CoA + Ganglioside GD3 (d18:1/12:0) → CoA + 9-O-Acetylated Gd3 in the Golgi apparatus. Ganglioside O-Acetylation, encoded by SLC33A1. MetaNetX MNXR100036.
- ATP + Sphingosine → Hydrogen Ion + ADP + Sphingosine 1-phosphate in the cytosol. Sphingosine Kinase 2 (EC 2.7.1.91), encoded by SPHK2 or SPHK1. MetaNetX MNXR104485.
- Hydrogen Ion + NADPH + 3-Dehydrosphinganine → NADP + Sphinganine in the cytosol. 3-Dehydrosphinganine Reductase (EC 1.1.1.102), encoded by KDSR. KEGG R02978; MetaNetX MNXR94866.
- Sphinganine + R Total Coenzyme A → Hydrogen Ion + CoA + Dihydroceramide in the cytosol. Dihydrosphingosine N-Acyltransferase, no gene assigned. MetaNetX MNXR97789.
- NADP + Dihydroceramide → Hydrogen Ion + NADPH + N-Acylsphingosine in the cytosol. Dihydroceramide Desaturase, encoded by DEGS1 or DEGS1 or DEGS2. MetaNetX MNXR97385.
- Phosphatidylcholine + N-Acylsphingosine → Diglyceride + Sphingomyelin in the cytosol. Sphingomyelin Synthase (Homo Sapiens), encoded by SGMS1. MetaNetX MNXR104453.
- H2O + Sphingomyelin → Hydrogen Ion + N-Acylsphingosine + Phosphorylcholine in the cytosol. Sphingomyelin Phosphodiesterase (EC 3.1.4.12), encoded by SMPD3 or SMPD2 or SMPD4 or SMPD1 or ENPP7.
- S-Adenosylmethionine + Phosphodimethylethanolamine ⇌ S-Adenosylhomocysteine + Phosphorylcholine in the cytosol. S-Adenosyl-L-Methionine:Phosphodimethylethanolamine N-Methyltransferase (EC 2.1.1.103), no gene assigned. KEGG R06869; MetaNetX MNXR105386.
- S-Adenosylmethionine + N-Methylethanolaminium Phosphate ⇌ 2 Hydrogen Ion + S-Adenosylhomocysteine + Phosphodimethylethanolamine in the cytosol. S-Adenosyl-L-Methionine:Methylethanolamine Phosphate N-Methyltransferase (EC 2.1.1.103), no gene assigned. KEGG R06868; MetaNetX MNXR105385.
- Hydrogen Ion + L-Serine + Palmityl-CoA → CO2 + 3-Dehydrosphinganine + CoA in the cytosol. Serine C-Palmitoyltransferase (EC 2.3.1.50), encoded by SPTLC1 and SPTLC2 and SPTLC3. KEGG R01281; MetaNetX MNXR104347.
- Hydrogen Ion + NADPH + Hexadecenal → NADP + Palmitaldehyde in the cytosol. Hexadecanal:NADP+ Delta2-Oxidoreductase, no gene assigned. MetaNetX MNXR105474.
- N-Acylsphingosine + Uridine diphosphate glucose → Hydrogen Ion + D-Glucosyl-N-Acylsphingosine + Uridine 5'-diphosphate in the cytosol. Ceramide Glucosyltransferase (EC 2.4.1.80), encoded by UGCG.
- H2O + D-Glucosyl-N-Acylsphingosine → N-Acylsphingosine + D-Glucose in the cytosol. Glucosylceramidase, encoded by GBA1 or GBA1 or GBA1 or GBA1 or GBA1. MetaNetX MNXR100050.
- N-Acylsphingosine [extracellular space] ⇌ N-Acylsphingosine [cytosol]. Ceramide Diffusion, no gene assigned.
- Sphinganine + ATP → Hydrogen Ion + ADP + Sphinganine 1-phosphate in the cytosol. Sphingolipid Long Chain Base Kinase (Sphinganine) (EC 2.7.1.91), encoded by SPHK2 or SPHK1. KEGG R02976; MetaNetX MNXR104439.
- H2O + Sphinganine 1-phosphate → Sphinganine + Phosphate in the cytosol. 3-Sn-Phosphatidate Phosphohydrolase Sphingolipid Metabolism (EC 3.1.3.4), encoded by PLPP1 or SGPP1 or PLPP2 or PLPP3 or SGPP2.
- Sphingosine 1-phosphate → O-Phosphoethanolamine + Hexadecenal in the cytosol. Sphinganine-1-Phosphate Palmitaldehyde-Lyase Sphingolipid Metabolism, encoded by SGPL1. MetaNetX MNXR104367.
- H2O + Ganglioside Gm1 → D-Galactose + Ganglioside GM2 (d18:1/12:0) in the lysosome. "Beta-Galactosidase, Lysosomal", encoded by (CTSA) and (GLB1) and (GALNS) and (NEU1) and (PSAP) or (CTSA) and (GLB1) and (GALNS) and (NEU1) and (GM2A) or (CTSA) and (GLB1) and (PSAP) or (CTSA) and (GLB1) and (GM2A).
- H2O + Ganglioside GM2 (d18:1/12:0) → N-Acetylgalactosamine + Ganglioside GM3 (d18:1/12:0) in the lysosome. "Hexosaminidase A, Lysosomal", encoded by HEXA and HEXB and GM2A.
- H2O + Ganglioside GM3 (d18:1/12:0) → N-Acetylneuraminic acid + Galactosyl Glucosyl Ceramide in the lysosome. "Sialidase, Lysosomal (Neu1)", encoded by GLB1 and NEU1 and CTSA and GALNS.
- H2O + Ganglioside GA1 (d18:1/12:0) → D-Galactose + Ganglioside GA2 (d18:1/12:0) in the lysosome. "Beta-Galactosidase, Lysosomal", encoded by (CTSA) and (GLB1) and (GALNS) and (NEU1) and (PSAP) or (CTSA) and (GLB1) and (GALNS) and (NEU1) and (GM2A) or (CTSA) and (GLB1) and (PSAP) or (CTSA) and (GLB1) and (GM2A).
- H2O + Ganglioside GA2 (d18:1/12:0) → N-Acetylgalactosamine + Galactosyl Glucosyl Ceramide in the lysosome. Hexosaminidase A;Lysosomal Or Hexosaminidase B;Lysosomal, encoded by (HEXA and HEXB and GM2A) or (HEXB and GM2A).
- H2O + D-Glucosyl-N-Acylsphingosine → D-Glucose + N-Acylsphingosine in the extracellular space. "Beta-Glucosidase, Plasma Membrane (Gba2)", encoded by GBA2.
- Phosphatidylcholine + N-Acylsphingosine → Diglyceride + Sphingomyelin in the extracellular space. Sphingomyelin Synthase 2, encoded by SGMS2.
- H2O + Gd1C → N-Acetylneuraminic acid + Gm1B in the extracellular space. "Sialidase, Plasma Membrane (Neu3)", no gene assigned.
- H2O + Gm1B → N-Acetylneuraminic acid + Ganglioside GA1 (d18:1/12:0) in the extracellular space. "Sialidase, Plasma Membrane (Neu3)", encoded by NEU3.
- H2O + Gq1B → N-Acetylneuraminic acid + Gt1B in the extracellular space. "Sialidase, Plasma Membrane (Neu3)", encoded by NEU3.
- H2O + Gt1B → N-Acetylneuraminic acid + Gd1B in the extracellular space. "Sialidase, Plasma Membrane (Neu3)", encoded by NEU3.
- H2O + Gd1B → N-Acetylneuraminic acid + Ganglioside Gm1 in the extracellular space. "Sialidase, Plasma Membrane (Neu3)", encoded by NEU3.
- D-Glucosyl-N-Acylsphingosine + Uridine diphosphategalactose → Hydrogen Ion + Uridine 5'-diphosphate + Galactosyl Glucosyl Ceramide in the endoplasmic reticulum. HMR 0765 (EC 2.4.1.-), encoded by GLT8D1 or B4GALT7 or PIGV or PIGB or POMGNT1 or B4GALT1 or UGGT2 or GALNTL5 or GALNT7 or B4GALT2 or A4GNT or B4GALT6 or PIGZ or GLT8D2 or B4GALT4 or GCNT7 or STT3A or UGGT1 or B4GALNT3 or PIGM or OGT or GBGT1 or B3GNT7 or B4GALT5 or B4GALT3 or B3GALT2 or B3GALNT2 or POGLUT1 or STT3B or B4GALNT2 or MGAT5B or B3GNT2 or B3GALT1 or FUT9 or POFUT3 or QTGAL or B3GNT4 or B3GNT5 or B3GNT8 or B3GNT3 or FUT7 or B4GALNT4 or B3GALT5 or B3GLCT or ALG1L1P or FUT4 or POFUT4 or B3GNT6 or GLT6D1 or MGAT4D or GCNT2P1 or B3GNT9 or ALG1L2.
- ATP + Sphingosine → Hydrogen Ion + ADP + Sphingosine 1-phosphate in the nucleus. Sphingosine Kinase 2, encoded by SPHK2.

Subsystem: Sphingolipid metabolism